Nucleotide interconversion in Staphylococcus aureus subsp aureus N315
Subsystem of AGORA2 Staphylococcus aureus subsp aureus N315, a genome-scale metabolic model of Staphylococcus aureus subsp aureus N315, version 2.01. It holds 67 reactions and 30 genes.

- 2,3-cyclic UMP(1-) + H2O -> 3-UMP(2-) + H+ in the cytosol. 2,3-Cyclic UMP 3-nucleotidohydrolase (EC 3.1.4.16), encoded by SA_RS00870 or SA_RS04980.
- 2,3-Cyclic CMP + H2O -> 3-cmp + H+ in the cytosol. 2,3-Cyclic CMP 3-nucleotidohydrolase (EC 3.1.4.16), encoded by SA_RS00870 or SA_RS04980.
- 2,3-Cyclic AMP + H2O -> 3-AMP(2-) + H+ in the cytosol. 2,3-Cyclic AMP 3-nucleotidohydrolase (EC 3.1.4.16), encoded by SA_RS04980 or SA_RS00870.
- 2,3-Cyclic GMP + H2O -> 3-GMP + H+ in the cytosol. 2,3-Cyclic GMP 3-nucleotidohydrolase (EC 3.1.4.16), encoded by SA_RS00870 or SA_RS04980.
- AMP + ATP <-> 2 ADP in the cytosol. Adenylate Kinase (EC 2.7.4.3), encoded by 158879.11.2195_17.peg.
- AMP + triphosphate(5-) <-> ADP + Diphosphate in the cytosol. adenylate kinase (Inorganic triphosphate) (EC 2.7.4.3), encoded by SA_RS11660.
- AMP + GTP <-> ADP + GDP in the cytosol. Adentylate Kinase (GTP) (EC 2.7.4.10, 2.7.4.4), encoded by 158879.11.2195_17.peg.
- ATP -> 3,5-cyclic AMP(1-) + Diphosphate in the cytosol. Adenylate Cyclase (EC 4.6.1.1), encoded by SA_RS04880 or SA_RS04880.
- ADPribose + H2O -> AMP + 2 H+ + alpha-D-Ribose 5-phosphate in the cytosol. ADPribose Diphosphatase (EC 3.6.1.13), encoded by SA_RS07540.
- H2O + adenosine 3,5-bismonophosphate(4-) -> AMP + phosphate in the cytosol. 3, 5-Bisphosphate Nucleotidase (EC 3.1.3.7, 3.1.3.97), no gene assigned.
- ATP + Cytidine -> ADP + CMP + H+ in the cytosol. ATPcytidine 5-Phosphotransferase (EC 2.7.1.213, 2.7.1.48), encoded by SA_RS08115.
- Cytidine + GTP -> CMP + GDP + H+ in the cytosol. cytidine kinase (GTP) (EC 2.7.1.213, 2.7.1.48), encoded by SA_RS08115.
- ATP + CMP <-> ADP + CDP in the cytosol. Cytidylate Kinase (CMP) (EC 2.7.4.14, 2.7.4.25), encoded by SA_RS07420.
- AMP + CTP <-> ADP + CDP in the cytosol. adenylate kinase (CTP), encoded by 158879.11.2195_17.peg.
- ATP + CDP <-> ADP + CTP in the cytosol. Nucleoside-Diphosphate Kinase (ATP:CDP) (EC 2.7.4.6), encoded by SA_RS07360.
- CTP + Reduced thioredoxin -> dCTP + H2O + Oxidized thioredoxin in the cytosol. ribonucleoside-triphosphate reductase (CTP) (EC 1.17.4.2), encoded by SA_RS13800.
- AMP + dCTP <-> ADP + dCDP in the cytosol. adenylate kinase (dCTP), encoded by 158879.11.2195_17.peg.
- ATP + dCMP <-> ADP + dCDP in the cytosol. Cytidylate Kinase (dCMP) (EC 2.7.4.13, 2.7.4.14, 2.7.4.25), encoded by SA_RS07420.
- ATP + dCDP <-> ADP + dCTP in the cytosol. Nucleoside-Diphosphate Kinase (ATP:dCDP) (EC 2.7.4.6), encoded by SA_RS07360.
- CDP + Reduced thioredoxin -> dCDP + H2O + Oxidized thioredoxin in the cytosol. Ribonucleoside-Diphosphate Reductase (CDP) (EC 1.17.4.1), encoded by SA_RS03905 and SA_RS03910 and SA_RS03915.
- ATP + Deoxyuridine -> ADP + dUMP + H+ in the cytosol. Deoxyuridine Kinase (ATP:Deoxyuridine) (EC 2.7.1.145, 2.7.1.21), encoded by SA_RS11045.
- dUMP + 5,10-Methylenetetrahydrofolate -> 7,8-Dihydrofolate + dTMP in the cytosol. Thymidylate Synthase (EC 2.1.1.45), encoded by 158879.11.1354_20.peg.
- ATP + dTMP -> ADP + dTDP in the cytosol. DTMP Kinase (EC 2.7.4.12, 2.7.4.13, 2.7.4.9), encoded by SA_RS02535.
- AMP + dTTP <-> ADP + dTDP in the cytosol. adenylate kinase (dTTP), encoded by 158879.11.2195_17.peg.
- ATP + dTDP <-> ADP + dTTP in the cytosol. Nucleoside-Diphosphate Kinase (ATP:dTDP) (EC 2.7.4.6), encoded by SA_RS07360.
- Deoxyuridine + phosphate <-> 2-Deoxy-D-ribose 1-phosphate + uracil in the cytosol. Deoxyuridine Phosphorylase (EC 2.4.2.1, 2.4.2.2, 2.4.2.3, 2.4.2.4), encoded by (SA_RS11145 or SA_RS00825) or SA_RS11130.
- H2O + Inosine -> Hypoxanthine + D-ribose in the cytosol. Inosine hydrolase (EC 3.2.2.8), encoded by SA_RS01380.
- ATP + GDP <-> ADP + GTP in the cytosol. Nucleoside-Diphosphate Kinase (ATP:GDP) (EC 2.7.4.6), encoded by SA_RS07360.
- ATP + UDP <-> ADP + UTP in the cytosol. Nucleoside-Diphosphate Kinase (ATP:UDP) (EC 2.7.4.6), encoded by 158879.11.1400_16.peg.
- ATP + Ammonium + UTP -> ADP + CTP + 2 H+ + phosphate in the cytosol. CTP Synthase (NH3) (EC 6.3.4.2), encoded by SA_RS11085.
- Cytidine + UTP -> CMP + H+ + UDP in the cytosol. UTPcytidine 5-phosphotransferase (EC 2.7.1.48), encoded by SA_RS08115.
- Reduced thioredoxin + UTP -> dUTP + H2O + Oxidized thioredoxin in the cytosol. ribonucleoside-triphosphate reductase (UTP) (EC 1.17.4.2), encoded by SA_RS13800.
- AMP + dUTP <-> ADP + dUDP in the cytosol. adenylate kinase (dUTP), encoded by 158879.11.2195_17.peg.
- ATP + dUDP <-> ADP + dUTP in the cytosol. Nucleoside-Diphosphate Kinase (ATP:dUDP) (EC 2.7.4.6), encoded by SA_RS07360.
- AMP + UTP <-> ADP + UDP in the cytosol. Uridine triphosphate:AMP phosphotransferase (EC 2.7.4.10), encoded by 158879.11.2195_17.peg.
- AMP + H2O -> Adenosine + phosphate in the cytosol. 5-Nucleotidase (AMP) (EC 3.1.3.5), encoded by SA_RS00265.
- Adenosine + phosphate <-> Adenine + alpha-D-Ribose 1-phosphate in the cytosol. Purine-Nucleoside Phosphorylase (Adenosine) (EC 2.4.2.1), encoded by SA_RS00825 or SA_RS11145.
- phosphate + xanthosine <-> alpha-D-Ribose 1-phosphate + Xanthine in the cytosol. Purine-Nucleoside Phosphorylase (Xanthosine) (EC 2.4.2.-, 2.4.2.1), encoded by SA_RS00825 or SA_RS11145.
- ADP + Reduced thioredoxin -> dADP + H2O + Oxidized thioredoxin in the cytosol. Ribonucleoside-Diphosphate Reductase (ADP) (EC 1.17.4.1), encoded by SA_RS03905 and SA_RS03915 and SA_RS03910.
- AMP + dATP <-> ADP + dADP in the cytosol. adenylate kinase (dATP), encoded by 158879.11.2195_17.peg.
- dATP + GMP <-> dADP + GDP in the cytosol. guanylate kinase (GMPdATP) (EC 2.7.4.8), encoded by SA_RS05975.
- ATP + dADP <-> ADP + dATP in the cytosol. Nucleoside-Diphosphate Kinase (ATP:dADP) (EC 2.7.4.6), encoded by SA_RS07360.
- ATP + dAMP(2-) <-> ADP + dADP in the cytosol. ATP:AMP Phosphotransferase Ec:2.7.4.11, encoded by SA_RS11660.
- GDP + Reduced thioredoxin -> dGDP + H2O + Oxidized thioredoxin in the cytosol. Ribonucleoside-Diphosphate Reductase (GDP) (EC 1.17.4.1), encoded by SA_RS03910 and SA_RS03915 and SA_RS03905.
- AMP + dGTP <-> ADP + dGDP in the cytosol. adenylate kinase (dGTP), encoded by 158879.11.2195_17.peg.
- ATP + dGMP <-> ADP + dGDP in the cytosol. Deoxyguanylate Kinase (dGMP:ATP) (EC 2.7.4.12, 2.7.4.13, 2.7.4.8), encoded by SA_RS05975.
- ATP + dGDP <-> ADP + dGTP in the cytosol. Nucleoside-Diphosphate Kinase (ATP:dGDP) (EC 2.7.4.6), encoded by SA_RS07360.
- Reduced thioredoxin + UDP -> dUDP + H2O + Oxidized thioredoxin in the cytosol. Ribonucleoside-Diphosphate Reductase (UDP) (EC 1.17.4.1), encoded by SA_RS03905 and SA_RS03910 and SA_RS03915.
- ATP + Reduced thioredoxin -> dATP + H2O + Oxidized thioredoxin in the cytosol. ribonucleoside-triphosphate reductase (ATP) (EC 1.17.4.2), encoded by SA_RS13800.
- GTP + Reduced thioredoxin -> dGTP + H2O + Oxidized thioredoxin in the cytosol. ribonucleoside-triphosphate reductase (GTP) (EC 1.17.4.2), encoded by SA_RS13800.
- ATP + Thymidine -> ADP + dTMP + H+ in the cytosol. Thymidine Kinase (ATP:Thymidine) (EC 2.7.1.145, 2.7.1.21), encoded by SA_RS11045.
- ATP + UMP -> ADP + UDP in the cytosol. uridylate kinase (UMP) (EC 2.7.4.22), no gene assigned.
- L-aspartate + GTP + IMP -> N6-(1,2-Dicarboxyethyl)-AMP + GDP + 2 H+ + phosphate in the cytosol. Adenylosuccinate Synthase (EC 6.3.4.4), encoded by 158879.11.17.peg.
- Cytidine + ITP(3-) -> CMP + H+ + IDP(3-) in the cytosol. ITPcytidine 5-phosphotransferase (EC 2.7.4.14), encoded by SA_RS07420.
- ATP + IDP(3-) <-> ADP + ITP(3-) in the cytosol. Nucleoside-Diphosphate Kinase (ATP:IDP) (EC 2.7.4.6), encoded by SA_RS07360.
- ATP + 2-deoxyadenosine -> ADP + dAMP(2-) + H+ in the cytosol. Deoxyadenosine Kinase (EC 2.7.1.145, 2.7.1.74, 2.7.1.76), encoded by (SA_RS03000 or SA_RS03005) and (SA_RS03000 or SA_RS03005).
- dAMP(2-) + H2O -> 2-deoxyadenosine + phosphate in the cytosol. 5-Nucleotidase (dAMP) (EC 3.1.3.5, 3.1.3.89), encoded by SA_RS00265.
- ATP + GMP <-> ADP + GDP in the cytosol. Guanylate Kinase (GMP:ATP) (EC 2.7.4.8), encoded by SA_RS05975.
- GMP + 2 H+ + NADPH -> IMP + NADP+ + Ammonium in the cytosol. GMP Reductase (EC 1.7.1.7), encoded by 158879.11.1262.peg.
- H2O + IMP + NAD+ -> H+ + NADH + Xanthosine 5-phosphate in the cytosol. IMP Dehydrogenase (EC 1.1.1.205), encoded by 158879.11.397_19.peg.
- ATP + L-glutamine + H2O + Xanthosine 5-phosphate -> AMP + L-glutamate + GMP + 2 H+ + Diphosphate in the cytosol. GMP Synthase (EC 6.3.5.2), encoded by 158879.11.396_17.peg.
- GMP + H2O -> Guanosine + phosphate in the cytosol. 5-Nucleotidase (GMP) (EC 3.1.3.5), encoded by SA_RS00265.
- Guanosine + H2O -> Guanine + D-ribose in the cytosol. Guanosine ribohydrolase (EC 3.2.2.1), encoded by SA_RS01380.
- H2O + Xanthosine 5-phosphate -> phosphate + xanthosine in the cytosol. 5-Nucleotidase (XMP) (EC 3.1.3.5), encoded by SA_RS00265.
- H2O + xanthosine -> D-ribose + Xanthine in the cytosol. Xanthosine hydrolase (EC 3.2.2.8), encoded by SA_RS01380.
- dGMP + H2O -> Deoxyguanosine + phosphate in the cytosol. 5-Nucleotidase (dGMP) (EC 3.1.3.5, 3.1.3.89), encoded by SA_RS00265.
- ATP + Deoxyguanosine -> ADP + dGMP + H+ in the cytosol. ATP:Deoxyguanosine 5-Phosphotransferase (EC 2.7.1.113), encoded by (SA_RS03000 or SA_RS03005) and (SA_RS03000 or SA_RS03005).

Genes: SA_RS00870, SA_RS04980, 158879.11.2195_17.peg, SA_RS11660, SA_RS04880, SA_RS07540, 158879.11.17.peg, SA_RS11085, SA_RS08115, SA_RS07420, SA_RS03000, SA_RS03005, SA_RS05975, SA_RS02535, SA_RS11045, SA_RS11145, SA_RS00825, SA_RS11130, 158879.11.1262.peg, 158879.11.396_17.peg, SA_RS01380, 158879.11.397_19.peg, SA_RS07360, 158879.11.1400_16.peg, SA_RS00265, SA_RS03905, SA_RS03915, SA_RS03910, SA_RS13800, 158879.11.1354_20.peg